Cardiolipin Biosynthesis CL(8:0/8:0/18:0/i-21:0) (SMP0288520)

Organism: Homo sapiens
Category: Metabolite Pathway / Metabolic

Summary
Cardiolipin (CL) is an important component of the inner mitochondrial membrane where it constitutes about 20% of the total lipid composition. It is essential for the optimal function of numerous enzymes that are involved in mitochondrial energy metabolism (Wikipedia). Cardiolipin biosynthesis occurs mainly in the mitochondria, but there also exists an alternative synthesis route for CDP-diacylglycerol that takes place in the endoplasmic reticulum. This second route may supplement this pathway. All membrane-localized enzymes are coloured dark green in the image. First, dihydroxyacetone phosphate (or glycerone phosphate) from glycolysis is used by the cytosolic enzyme glycerol-3-phosphate dehydrogenase [NAD(+)] to synthesize sn-glycerol 3-phosphate. Second, the mitochondrial outer membrane enzyme glycerol-3-phosphate acyltransferase esterifies an acyl-group to the sn-1 position of sn-glycerol 3-phosphate to form 1-acyl-sn-glycerol 3-phosphate (lysophosphatidic acid or LPA). Third, the enzyme 1-acyl-sn-glycerol-3-phosphate acyltransferase converts LPA into phosphatidic acid (PA or 1,2-diacyl-sn-glycerol 3-phosphate) by esterifying an acyl-group to the sn-2 position of the glycerol backbone. PA is then transferred to the inner mitochondrial membrane to continue cardiolipin synthesis. Fourth, magnesium-dependent phosphatidate cytidylyltransferase catalyzes the conversion of PA into CDP-diacylglycerol. Fifth, CDP-diacylglycerol--glycerol-3-phosphate 3-phosphatidyltransferase synthesizes phosphatidylglycerophosphate (PGP). Sixth, phosphatidylglycerophosphatase and protein-tyrosine phosphatase dephosphorylates PGP to form phosphatidylglycerol (PG). Last, cardiolipin synthase catalyzes the synthesis of cardiolipin by transferring a phosphatidyl group from a second CDP-diacylglycerol to PG. It requires a divalent metal cation cofactor.

References
PMID 16678169, PMID 21173190, PMID 22409430, PMID 16460752, PMID 24549054, PMID 7772607, PMID 14702039, PMID 17974005